SRR9274925.asm1 (Gibbons-Lab/2021_microbiome_course_data): Inositol phosphate metabolism
Organism: an organism or community that the file does not name
3 reactions and 2 genes.
The model file names no subsystems; reactions are grouped by the subsystem or pathway that their identifiers have in BiGG, VMH, KEGG or MetaCyc, so a group may be only a fragment of its pathway.

1. Myo Inositol 1 phosphate synthase (MI1PS), EC 5.5.1.4
   D-Glucose 6-phosphate → 1D-myo-Inositol 1-phosphate  (cytosol)
   Genes: k141_39_18

2. 1D-myo-inositol-3-phosphate lyase (isomerizing) (MI3PS), EC 5.5.1.4
   D-Glucose 6-phosphate ⇌ 1D-myo-Inositol 3-phosphate  (cytosol)
   Genes: k141_39_18

3. 1D-myo-Inositol 3-phosphate phosphohydrolase (MI3PP), EC 3.1.3.25
   H2O + 1D-myo-Inositol 3-phosphate → Myo-Inositol + Phosphate  (cytosol)
   Genes: k141_5_11